Pathway: Bacterial chemotaxis - Pseudomonas putida W619
KEGG pathway ppw02030
Organism: Pseudomonas putida W619 (Prokaryotes > Bacteria > other Gammaproteobacteria > Pseudomonas)
Projected from a reference pathway through KEGG orthologs, so not all of it need apply to this organism.
Class: Cellular Processes > Cell motility

Interactions and regulation (reference wiring, genes placed by orthology):
  Key: -> activation, -| inhibition, => induced expression, =| repressed expression, --- binding, -+- dissociation, ..> indirect effect, -/- lost interaction, ... state change.
  PputW619_3664 [cheA] -> PputW619_3666 [cheY]; PputW619_2108 [cheB]/PputW619_3663 [cheB]; PputW619_1646 [cheV]/PputW619_3734 [cheV]/PputW619_4384 [cheV] (phosphorylation)
  PputW619_2108 [cheB]/PputW619_3663 [cheB] -> PputW619_0210 [mcp] group (PputW619_0210 [mcp], PputW619_0425 [mcp], PputW619_0444 [mcp], PputW619_0445 [mcp], PputW619_0778 [mcp], PputW619_1011 [mcp], PputW619_1254 [mcp], PputW619_1427 [mcp], PputW619_1637 [mcp], PputW619_1723 [mcp], PputW619_2074 [mcp], PputW619_2263 [mcp], PputW619_2319 [mcp], PputW619_2593 [mcp], PputW619_2757 [mcp], PputW619_2783 [mcp], PputW619_3280 [mcp], PputW619_3480 [mcp], PputW619_3984 [mcp], PputW619_4403 [mcp], PputW619_4410 [mcp], PputW619_4580 [mcp], PputW619_4603 [mcp], PputW619_4887 [mcp], PputW619_4890 [mcp]); PputW619_1630 [aer]/PputW619_3813 [aer] (demethylation, inhibition)
  PputW619_1630 [aer]/PputW619_3813 [aer] -> the complex of PputW619_3658 [cheW]/PputW619_3659 [cheW] + PputW619_3664 [cheA]
  PputW619_0210 [mcp] group -> the complex of PputW619_3658 [cheW]/PputW619_3659 [cheW] + PputW619_3664 [cheA]
  PputW619_3666 [cheY] ..> the complex of PputW619_3683 [fliN] + PputW619_3684 [fliM] + PputW619_3693 [fliG]
  the complex of PputW619_3683 [fliN] + PputW619_3684 [fliM] + PputW619_3693 [fliG] ..> the complex of PputW619_3662 [motA]/PputW619_4697 [motA] + PputW619_3661 [motB]/PputW619_4696 [motB]
  PputW619_2107 [cheR]/PputW619_3733 [cheR] -> PputW619_0210 [mcp] group; PputW619_1630 [aer]/PputW619_3813 [aer] (methylation, inhibition)
  PputW619_3665 [cheZ] -| PputW619_3666 [cheY] (dephosphorylation)
  PputW619_3683 [fliN] -| PputW619_3666 [cheY] (dephosphorylation)
  D-Ribose -> PputW619_1956 [rbsB]
  Dipeptide -> PputW619_0187 [dppA] group (PputW619_0187 [dppA], PputW619_4293 [dppA], PputW619_4294 [dppA], PputW619_4296 [dppA])

Genes:
  PputW619_0210: methyl-accepting chemotaxis sensory transducer [K03406]
  PputW619_0425: methyl-accepting chemotaxis sensory transducer with Cache sensor [K03406]
  PputW619_0444: methyl-accepting chemotaxis sensory transducer [K03406]
  PputW619_0445: methyl-accepting chemotaxis sensory transducer [K03406]
  PputW619_0778: methyl-accepting chemotaxis sensory transducer [K03406]
  PputW619_1011: methyl-accepting chemotaxis sensory transducer with Cache sensor [K03406]
  PputW619_1254: methyl-accepting chemotaxis sensory transducer [K03406]
  PputW619_1427: methyl-accepting chemotaxis sensory transducer [K03406]
  PputW619_1637: methyl-accepting chemotaxis sensory transducer [K03406]
  PputW619_1723: methyl-accepting chemotaxis sensory transducer with Cache sensor [K03406]
  PputW619_2074: methyl-accepting chemotaxis sensory transducer [K03406]
  PputW619_2263: methyl-accepting chemotaxis sensory transducer [K03406]
  PputW619_2319: methyl-accepting chemotaxis sensory transducer [K03406]
  PputW619_2593: methyl-accepting chemotaxis sensory transducer [K03406]
  PputW619_2757: methyl-accepting chemotaxis sensory transducer [K03406]
  PputW619_2783: methyl-accepting chemotaxis sensory transducer with Pas/Pac sensor [K03406]
  PputW619_3280: methyl-accepting chemotaxis sensory transducer [K03406]
  PputW619_3480: methyl-accepting chemotaxis sensory transducer with Pas/Pac sensor [K03406]
  PputW619_3984: methyl-accepting chemotaxis sensory transducer [K03406]
  PputW619_4403: methyl-accepting chemotaxis sensory transducer [K03406]
  PputW619_4410: methyl-accepting chemotaxis sensory transducer with Pas/Pac sensor [K03406]
  PputW619_4580: methyl-accepting chemotaxis sensory transducer [K03406]
  PputW619_4603: methyl-accepting chemotaxis sensory transducer [K03406]
  PputW619_4887: methyl-accepting chemotaxis sensory transducer [K03406]
  PputW619_4890: methyl-accepting chemotaxis sensory transducer [K03406]
  PputW619_1630: methyl-accepting chemotaxis sensory transducer with Pas/Pac sensor [K03776]
  PputW619_3813: methyl-accepting chemotaxis sensory transducer with Pas/Pac sensor [K03776]
  PputW619_1956: Monosaccharide-transporting ATPase [K10439]
  PputW619_0187: extracellular solute-binding protein family 5 [K12368]
  PputW619_4293: extracellular solute-binding protein family 5 [K12368]
  PputW619_4294: extracellular solute-binding protein family 5 [K12368]
  PputW619_4296: extracellular solute-binding protein family 5 [K12368]
  PputW619_3664: CheA signal transduction histidine kinase [K03407; EC 2.7.13.3]
  PputW619_3658: CheW protein [K03408]
  PputW619_3659: CheW protein [K03408]
  PputW619_3666: response regulator receiver protein [K03413]
  PputW619_3665: chemotaxis phosphatase, CheZ [K03414]
  PputW619_2108: CheB methylesterase [K03412; EC 3.1.1.61, 3.5.1.44]
  PputW619_3663: response regulator receiver modulated CheB methylesterase [K03412; EC 3.1.1.61, 3.5.1.44]
  PputW619_1646: response regulator receiver modulated CheW protein [K03415]
  PputW619_3734: response regulator receiver modulated CheW protein [K03415]
  PputW619_4384: response regulator receiver modulated CheW protein [K03415]
  PputW619_2107: MCP methyltransferase, CheR-type [K00575; EC 2.1.1.80]
  PputW619_3733: MCP methyltransferase, CheR-type [K00575; EC 2.1.1.80]
  PputW619_3693: flagellar motor switch protein FliG [K02410]
  PputW619_3684: flagellar motor switch protein FliM [K02416]
  PputW619_3683: flagellar motor switch protein FliN [K02417]
  PputW619_3662: MotA/TolQ/ExbB proton channel [K02556]
  PputW619_4697: flagellar motor MotA protein [K02556]
  PputW619_3661: OmpA/MotB domain protein [K02557]
  PputW619_4696: OmpA/MotB domain protein [K02557]
